One subsystem of LPL_RA11 (Devlin-Moyer/macaw), a genome-scale metabolic model of Lactiplantibacillus plantarum WCFS1: 3 reactions and 3 genes.

1. dTDP-3,4-diketo-2,6-dideoxy-D-glucose 3-ketoreductase;dTDP-2,6-dideoxy-D-glycero-hex-2-enos-4-ulose 3-ketoreductase;dTDP-3,4-didehydro-2,6-dideoxy-alpha-D-glucose reductase, EC 1.1.1.384
   dTDP-3,4-didehydro-2,6-dideoxy-alpha-D-glucose + NADPH + H+ -> dTDP-4-dehydro-2,6-dideoxy-alpha-D-threo-hexopyranose + NADP+  (system)
   Genes: lp_1136
   Evidence: PMID 11932454

2. glucose-1-phosphate thymidylyltransferase;dTDP-glucose pyrophosphorylase, EC 2.7.7.24
   alpha-D-glucopyranose 1-phosphate + H+ + dTTP <-> dTDP-alpha-D-glucose + diphosphate  (system)
   Genes: lp_1186

3. dTDP-glucose 4,6-dehydratase;dTDP-glucose-4,6-dehydratase;dTDP-D-glucose 4,6-dehydratase, EC 4.2.1.46
   dTDP-alpha-D-glucose -> dTDP-4-dehydro-6-deoxy-alpha-D-glucopyranose + H2O  (system)
   Genes: lp_1189

Genes: lp_1136, lp_1186, lp_1189

Subsystem: dTDP-beta-L-digitoxose biosynthesis